One subsystem of Fig3A_workspace (cristalzucsd/Achromobacter_xylosoxidans), a genome-scale metabolic model of Achromobacter: 93 reactions and 38 genes.

1. Meso-2,6-Diaminoheptanedioate transport via diffusion (extracellular to periplasm)
   Meso-2,6-Diaminoheptanedioate [extracellular space] ⇌ Meso-2,6-Diaminoheptanedioate [periplasm]
   Genes: 222.273.peg.480

2. Acetate transport via diffusion (extracellular to periplasm)
   Acetate [extracellular space] ⇌ Acetate [periplasm]
   Genes: 222.273.peg.1419

3. L-glutamate transport via diffusion (extracellular to periplasm)
   L-Glutamate [extracellular space] ⇌ L-Glutamate [periplasm]

4. Glycine transport via diffusion (extracellular to periplasm)
   Glycine [extracellular space] ⇌ Glycine [periplasm]

5. Glycerol transport via diffusion (extracellular to periplasm)
   Glycerol [extracellular space] ⇌ Glycerol [periplasm]

6. Proton transport via diffusion (extracellular to periplasm)
   H+ [extracellular space] ⇌ H+ [periplasm]

7. H2O transport via diffusion (extracellular to periplasm)
   H2O [extracellular space] ⇌ H2O [periplasm]

8. D-galactonate transport via diffusion (extracellular to periplasm)
   D-Galactonate [extracellular space] ⇌ D-Galactonate [periplasm]
   Genes: 222.273.peg.1915 or 222.273.peg.5344 or 222.273.peg.3782 or 222.273.peg.4146

9. D-glucosamine transport via diffusion (extracellular to periplasm)
   D-Glucosamine [extracellular space] ⇌ D-Glucosamine [periplasm]

10. Gamma-butyrobetaine transport via diffusion (extracellular to periplasm)
   Gamma-butyrobetaine [extracellular space] ⇌ Gamma-butyrobetaine [periplasm]
   Genes: 222.273.peg.1365

11. L-lactate transport via diffusion (extracellular to periplasm)
   L-Lactate [extracellular space] ⇌ L-Lactate [periplasm]

12. L-histidine transport via diffusion (extracellular to periplasm)
   L-Histidine [extracellular space] ⇌ L-Histidine [periplasm]
   Genes: 222.273.peg.828

13. Hexanoate transport via diffusion (extracellular to periplasm)
   Hexanoate (n-C6:0) [extracellular space] ⇌ Hexanoate (n-C6:0) [periplasm]

14. Hypoxanthine transport via diffusion (extracellular to periplasm)
   Hypoxanthine [extracellular space] ⇌ Hypoxanthine [periplasm]

15. L-isoleucine transport via diffusion (extracellular to periplasm)
   L-Isoleucine [extracellular space] ⇌ L-Isoleucine [periplasm]

16. Inositol transport via diffusion (extracellular to periplasm)
   Myo-Inositol [extracellular space] ⇌ Myo-Inositol [periplasm]
   Genes: 222.273.peg.824

17. Potassium transport via diffusion (extracellular to periplasm)
   Potassium [extracellular space] ⇌ Potassium [periplasm]

18. D-gluconate transport via diffusion (extracellular to periplasm)
   D-Gluconate [extracellular space] ⇌ D-Gluconate [periplasm]

19. L-glutamine transport via diffusion (extracellular to periplasm)
   L-Glutamine [extracellular space] ⇌ L-Glutamine [periplasm]

20. Oxygen transport via diffusion (extracellular to periplasm)
   O2 [extracellular space] ⇌ O2 [periplasm]

21. L-aspartate transport via diffusion (extracellular to periplasm)
   L-Aspartate [extracellular space] ⇌ L-Aspartate [periplasm]

22. L-phenylalanine transport via diffusion (extracellular to periplasm)
   L-Phenylalanine [extracellular space] ⇌ L-Phenylalanine [periplasm]

23. Phosphate transport via diffusion (extracellular to periplasm)
   Phosphate [extracellular space] ⇌ Phosphate [periplasm]

24. L-lysine transport via diffusion (extracellular to periplasm)
   L-Lysine [extracellular space] ⇌ L-Lysine [periplasm]

25. D-fructose transport via diffusion (extracellular to periplasm)
   D-Fructose [extracellular space] ⇌ D-Fructose [periplasm]

26. Fumarate transport via diffusion (extracellular to periplasm)
   Fumarate [extracellular space] ⇌ Fumarate [periplasm]

27. Iron (II) transport via diffusion (extracellular to periplasm)
   Fe2+ [extracellular space] ⇌ Fe2+ [periplasm]
   Genes: 222.273.peg.3495 or 222.273.peg.1556

28. Nitrite transport via diffusion (extracellular to periplasm)
   Nitrite [extracellular space] ⇌ Nitrite [periplasm]
   Genes: 222.273.peg.2779 or 222.273.peg.2780

29. Pantothenate transport via diffusion (extracellular to periplasm)
   (R)-Pantothenate [extracellular space] ⇌ (R)-Pantothenate [periplasm]

30. Urea transport via diffusion (extracellular to periplasm)
   Urea [extracellular space] ⇌ Urea [periplasm]

31. L-valine transport via diffusion (extracellular to periplasm)
   L-Valine [extracellular space] ⇌ L-Valine [periplasm]

32. Phosphonate transport via diffusion (extracellular to periplasm)
   Phosphonate [extracellular space] ⇌ Phosphonate [periplasm]
   Genes: 222.273.peg.3833

33. L-serine transport via diffusion (extracellular to periplasm)
   L-Serine [extracellular space] ⇌ L-Serine [periplasm]

34. Nitric oxide transport via diffusion (extracellular to periplasm)
   Nitric oxide [extracellular space] ⇌ Nitric oxide [periplasm]

35. Nitrious oxide transport via diffusion (extracellular to periplasm)
   Nitrous oxide [extracellular space] ⇌ Nitrous oxide [periplasm]

36. Phenethylamine transport via diffusion (extracellular to periplasm)
   Phenethylamine [extracellular space] ⇌ Phenethylamine [periplasm]

37. Sulfite transport via diffusion (extracellular to periplasm)
   Sulfite [extracellular space] ⇌ Sulfite [periplasm]
   Genes: 222.273.peg.4734

38. Sulfate transport via diffusion (extracellular to periplasm)
   Sulfate [extracellular space] ⇌ Sulfate [periplasm]

39. Succinate transport via diffusion (extracellular to periplasm)
   Succinate [extracellular space] ⇌ Succinate [periplasm]

40. Citrate transport via diffusion (extracellular to periplasm)
   Citrate [extracellular space] ⇌ Citrate [periplasm]
   Genes: 222.273.peg.1272

41. D-methionine transport via diffusion (extracellular to periplasm)
   D-Methionine [extracellular space] ⇌ D-Methionine [periplasm]
   Genes: 222.273.peg.366 or 222.273.peg.643

42. L-methionine transport via diffusion (extracellular to periplasm)
   L-Methionine [extracellular space] ⇌ L-Methionine [periplasm]

43. Sodium transport via diffusion (extracellular to periplasm)
   Sodium [extracellular space] ⇌ Sodium [periplasm]
   Genes: 222.273.peg.4948

44. Molybdate transport via diffusion (extracellular to periplasm)
   Molybdate [extracellular space] ⇌ Molybdate [periplasm]
   Genes: 222.273.peg.4910

45. Nickel transport via diffusion (extracellular to periplasm)
   Nickel [extracellular space] ⇌ Nickel [periplasm]

46. Nicotinic acid transport via diffusion (extracellular to periplasm)
   Nicotinate [extracellular space] ⇌ Nicotinate [periplasm]

47. Ammonia transport via diffusion (extracellular to periplasm)
   Ammonium [extracellular space] ⇌ Ammonium [periplasm]

48. Hydrogen peroxide transport via diffusion (external)
   Hydrogen peroxide [extracellular space] ⇌ Hydrogen peroxide [periplasm]

49. Adenine transport via diffusion (extracellular to periplasm)
   Adenine [extracellular space] ⇌ Adenine [periplasm]
   Genes: 222.273.peg.5087

50. L-alanine transport via diffusion (extracellular to periplasm)
   L-Alanine [extracellular space] ⇌ L-Alanine [periplasm]

51. L-arabinose transport via diffusion (extracellular to periplasm)
   L-Arabinose [extracellular space] ⇌ L-Arabinose [periplasm]
   Genes: 222.273.peg.1595

52. L-ascorbate transport via diffusion (extracellular to periplasm)
   L-Ascorbate [extracellular space] ⇌ L-Ascorbate [periplasm]

53. Butyrate transport via diffusion (extracellular to periplasm)
   Butyrate (n-C4:0) [extracellular space] ⇌ Butyrate (n-C4:0) [periplasm]

54. Iron (III) transport via diffusion (extracellular to periplasm)
   Iron (Fe3+) [extracellular space] ⇌ Iron (Fe3+) [periplasm]

55. Magnesium (Mg+2) transport via diffusion (extracellular to periplasm)
   Magnesium [extracellular space] ⇌ Magnesium [periplasm]
   Genes: 222.273.peg.4332

56. Zinc (Zn+2) transport via diffusion (extracellular to periplasm)
   Zinc [extracellular space] ⇌ Zinc [periplasm]

57. Cadmium (Cd+2) transport via diffusion (extracellular to periplasm)
   Cadmium [extracellular space] ⇌ Cadmium [periplasm]
   Genes: 222.273.peg.5387

58. CO2 transport via diffusion (extracellular to periplasm)
   CO2 [extracellular space] ⇌ CO2 [periplasm]

59. Cobalt (Co+2) transport via diffusion (extracellular to periplasm)
   Co2+ [extracellular space] ⇌ Co2+ [periplasm]

60. Cytosine transport via diffusion (extracellular to periplasm)
   Cytosine [extracellular space] ⇌ Cytosine [periplasm]

61. Xanthosine transport via diffusion (extracellular to periplasm)
   Xanthosine [extracellular space] ⇌ Xanthosine [periplasm]
   Genes: 222.273.peg.4646

62. L-cysteine transport via diffusion (extracellular to periplasm)
   L-Cysteine [extracellular space] ⇌ L-Cysteine [periplasm]

63. H2s transport via diffusion (extracellular to periplasm)
   Hydrogen sulfide [extracellular space] ⇌ Hydrogen sulfide [periplasm]

64. CMP transport via diffusion (extracellular to periplasm)
   CMP [extracellular space] ⇌ CMP [periplasm]
   Genes: 222.273.peg.4932 or 222.273.peg.2805 or 222.273.peg.4795 or 222.273.peg.2249

65. Copper (Cu+2) transport via diffusion (extracellular to periplasm)
   Copper [extracellular space] ⇌ Copper [periplasm]

66. Chloride (Cl-1) transport via diffusion (extracellular to periplasm)
   Chloride [extracellular space] ⇌ Chloride [periplasm]

67. Manganese (Mn+2) transport via diffusion (extracellular to periplasm)
   Manganese [extracellular space] ⇌ Manganese [periplasm]

68. Superoxide anion transport via diffusion (extracellular to periplasm)
   Superoxide anion [extracellular space] ⇌ Superoxide anion [periplasm]
   Genes: 222.273.peg.4993

69. O-Acetyl-L-serine transport via diffusion (extracellular to periplasm)
   O-Acetyl-L-serine [extracellular space] ⇌ O-Acetyl-L-serine [periplasm]
   Genes: 222.273.peg.1543 or 222.273.peg.675

70. Malate transport via diffusion (extracellular to periplasm)
   L-Malate [extracellular space] ⇌ L-Malate [periplasm]

71. Thiamine transport via diffusion (extracellular to periplasm)
   Thiamin [extracellular space] ⇌ Thiamin [periplasm]

72. L-proline transport via diffusion (extracellular to periplasm)
   L-Proline [extracellular space] ⇌ L-Proline [periplasm]

73. L-asparagine transport via diffusion (extracellular to periplasm)
   L-Asparagine [extracellular space] ⇌ L-Asparagine [periplasm]

74. Calcium (Ca+2) transport via diffusion (extracellular to periplasm), EC 3.6.3.8
   Calcium [extracellular space] ⇌ Calcium [periplasm]

75. L-galactonate transport via diffusion (extracellular to periplasm)
   L-Galactonate [extracellular space] ⇌ L-Galactonate [periplasm]
   Genes: 222.273.peg.4618

76. D-Malate transport via diffusion (extracellular to periplasm)
   D-Malate [extracellular space] ⇌ D-Malate [periplasm]

77. Tungstate transport via diffusion (extracellular to periplasm)
   Tungstate [extracellular space] ⇌ Tungstate [periplasm]
   Genes: 222.273.peg.4548

78. Methanol transport via diffusion (extracellular to periplasm)
   Methanol [extracellular space] ⇌ Methanol [periplasm]

79. Tetracycline transport via diffusion (extracellular to periplasm)
   Tetracycline [extracellular space] ⇌ Tetracycline [periplasm]
   Genes: 222.273.peg.5185

80. D-tartrate transport via diffusion (extracellular to periplasm)
   D-tartrate [extracellular space] ⇌ D-tartrate [periplasm]
   Genes: 222.273.peg.5047

81. Biotin transport via diffusion (extracellular to periplasm)
   Biotin [extracellular space] ⇌ Biotin [periplasm]
   Genes: 222.273.peg.5588

82. Pyridoxal transport via diffusion (extracellular)
   Pyridoxal [extracellular space] ⇌ Pyridoxal [periplasm]

83. Quinate transport via diffusion (extracellular to periplasm)
   Quinate [extracellular space] ⇌ Quinate [periplasm]
   Genes: 222.273.peg.203

84. Nitrate transport via diffusion (extracellular to periplasm)
   Nitrate [extracellular space] ⇌ Nitrate [periplasm]

85. Allantoin transport via diffusion (extracellular to periplasm)
   Allantoin [extracellular space] ⇌ Allantoin [periplasm]

86. Ornithine transport via diffusion (extracellular to periplasm)
   Ornithine [extracellular space] ⇌ Ornithine [periplasm]

87. Glucose transport via diffusion (extracellular to periplasm)
   D-Glucose [extracellular space] ⇌ D-Glucose [periplasm]

88. (S)-Propane-1,2-diol transport via diffusion (extracellular to periplasm)
   (S)-Propane-1,2-diol [extracellular space] ⇌ (S)-Propane-1,2-diol [periplasm]

89. Alpha-ketoglutarate transport via diffusion (extracellular to periplasm)
   2-Oxoglutarate [extracellular space] ⇌ 2-Oxoglutarate [periplasm]

90. Propionate transport via diffusion
   Propionate (n-C3:0) [extracellular space] ⇌ Propionate (n-C3:0) [periplasm]

91. L-threonine transport via diffusion (extracellular to periplasm)
   L-Threonine [extracellular space] ⇌ L-Threonine [periplasm]

92. Acetoacetate transport via diffusion (extracellular to periplasm)
   Acetoacetate [extracellular space] ⇌ Acetoacetate [periplasm]

93. Pyruvate transport via diffusion (extracellular to periplasm)
   Pyruvate [extracellular space] ⇌ Pyruvate [periplasm]

Subsystem: Transport, Outer Membrane Porin